Model Exported from COBRA Toolbox (emilpaulitz/PCM): ABA precursors
Organism: an organism or community that the file does not name
10 reactions and 3 genes.

reaction | equation | compartment | EC | gene rule | PMID
violaxanthin-neoxanthin isomerase (epoxide-opening) | Violaxanthin + 0.447453 prot_standard -> neoxanthin | chloroplast | 5.3.99.9 | - | -
violaxanthin-neoxanthin isomerase (epoxide-opening) (reversible) | neoxanthin + 0.447453 prot_standard -> Violaxanthin | chloroplast | 5.3.99.9 | - | -
rxn04758 | neoxanthin + 10.2201 prot_G01197 -> 9'-cis-Neoxanthin | chloroplast | 1.14.15.24 | ATZin9_4G33110 | -
R06949 (reversible) | 9'-cis-Neoxanthin + 10.2201 prot_G01197 -> neoxanthin | chloroplast | 1.14.15.24 | ATZin9_4G33110 | -
rxn04758 | neoxanthin + 0.413343 prot_G01432 -> 9'-cis-Neoxanthin | chloroplast | 1.14.15.24 | ATZin9_5G51060 | -
R06949 (reversible) | 9'-cis-Neoxanthin + 0.413343 prot_G01432 -> neoxanthin | chloroplast | 1.14.15.24 | ATZin9_5G51060 | -
9'-cis-Neoxanthin:9-cis-epoxycarotenoid dioxygenase | O2, oxygen + 9'-cis-Neoxanthin + 0.845145 prot_G00673 -> Xanthoxin + C25-Allenic-apo-aldehyde | chloroplast | 1.13.11.51 | ATZin9_3G23520 | -
9'-cis-Neoxanthin:9-cis-epoxycarotenoid dioxygenase (reversible) | Xanthoxin + C25-Allenic-apo-aldehyde + 0.562221 prot_G00673 -> O2, oxygen + 9'-cis-Neoxanthin | chloroplast | 1.13.11.51 | ATZin9_3G23520 | -
Xanthoxin transporter, precursor for ABA production | Xanthoxin [chloroplast] -> Xanthoxin [cytosol] | several | - | - | -
Boundary reactions, chloroplast, leaves the system: C25-Allenic-apo-aldehyde.